# Base excision repair - Hymenobacter sp. APR13
KEGG pathway hym03410
Organism: Hymenobacter sp. APR13 (Prokaryotes > Bacteria > Bacteroidota > Hymenobacter)
The steps and any description are KEGG's general ones. This genome's genes are matched to them by orthology.
Class: Genetic Information Processing > Replication and repair

## Genes
  N008_04480: hypothetical protein [K10773; EC 3.2.2.-, 4.2.99.18]
  N008_05930: hypothetical protein [K10773; EC 3.2.2.-, 4.2.99.18]
  N008_12515: hypothetical protein [K10773; EC 3.2.2.-, 4.2.99.18]
  N008_13705: hypothetical protein [K03648; EC 3.2.2.27]
  N008_05965: hypothetical protein [K03575; EC 3.2.2.31]
  N008_11165: hypothetical protein [K03652; EC 3.2.2.21]
  N008_15995: hypothetical protein [K10563; EC 3.2.2.23, 4.2.99.18]
  N008_14835: hypothetical protein [K01247; EC 3.2.2.21]
  N008_08715: hypothetical protein [K01142; EC 3.1.11.2]
  N008_06875: hypothetical protein [K02335; EC 2.7.7.7]
  N008_08080: hypothetical protein [K07462; EC 3.1.-.-]
  N008_18860: hypothetical protein [K01972; EC 6.5.1.2]
